# Ethylene Glycol Degradation (PW362406)

Organism: Escherichia coli S88
Category: Metabolic
Propagated by homology from PW002093

## Summary
Ethylene glycol, or 1,2-ethanediol, is used to produce substances such as plastics, solvents, surfactants, explosives and cosmetics. Many of these are discarded into waste treatment and landfills. Both aerobic and anaerobic microorganisms can degrade ethylene glycol. While ethylene glycol cannot be used as a carbon source by wild-type E.coli, it can be utilized by isolated mutant strains. These strains contain two regulatory mutations: a mutation that increases propanediol oxidoreductase levels which functions to metabolize propanediol, and increased activity of Glycolaldehyde dehydrogenase to produce glycolate from glycolaldehyde.